Pyrimidine metabolism in Streptococcus criceti
Subsystem of Streptococcus_criceti_MAG_01__testmultiplegenomes_RAST_fbamodel_SEED_model (TheMEMOLab/SalmonMicrobialGenomeAtlas_SMGA), a genome-scale metabolic model of Streptococcus criceti. It holds 62 reactions and 36 genes.
The model file names no subsystems; reactions are grouped by the subsystem or pathway that their identifiers have in BiGG, VMH, KEGG or MetaCyc, so a group may be only a fragment of its pathway.

reaction | equation | compartment | EC | gene rule | PMID
ATP:CMP phosphotransferase | ATP + CMP + H+ <-> ADP + CDP | cytosol_0 | 2.7.4.14, 2.7.4.25 | Streptococcus_criceti_MAG_01__testmultiplegenomes.RAST.CDS.211 | -
2'-Deoxycytidine diphosphate:oxidized-thioredoxin 2'-oxidoreductase | CDP + trdrd -> H2O + dCDP + trdox | cytosol_0 | 1.17.4.1 | Streptococcus_criceti_MAG_01__testmultiplegenomes.RAST.CDS.28 and Streptococcus_criceti_MAG_01__testmultiplegenomes.RAST.CDS.1531 and Streptococcus_criceti_MAG_01__testmultiplegenomes.RAST.CDS.1532 | -
ATP dCDP phosphotransferase | ATP + dCDP <-> ADP + dCTP | cytosol_0 | 2.7.4.6 | Streptococcus_criceti_MAG_01__testmultiplegenomes.RAST.CDS.217 | -
dCTP:cytidine 5'-phosphotransferase | dCTP + Cytidine <-> CMP + H+ + dCDP | cytosol_0 | 2.7.1.48 | Streptococcus_criceti_MAG_01__testmultiplegenomes.RAST.CDS.784 | -
ATP dCMP phosphotransferase | ATP + H+ + dCMP <-> ADP + dCDP | cytosol_0 | 2.7.4.14, 2.7.4.25 | Streptococcus_criceti_MAG_01__testmultiplegenomes.RAST.CDS.211 | -
dCTP:uridine 5'-phosphotransferase | Uridine + dCTP <-> H+ + UMP + dCDP | cytosol_0 | 2.7.1.48 | Streptococcus_criceti_MAG_01__testmultiplegenomes.RAST.CDS.784 | -
dATP:uridine 5'-phosphotransferase | dATP + Uridine <-> H+ + UMP + dADP | cytosol_0 | 2.7.1.48 | Streptococcus_criceti_MAG_01__testmultiplegenomes.RAST.CDS.784 | -
Uridine 5'-monophosphate phosphohydrolase | H2O + UMP -> Phosphate + Uridine | cytosol_0 | 3.1.3.5 | Streptococcus_criceti_MAG_01__testmultiplegenomes.RAST.CDS.285 or Streptococcus_criceti_MAG_01__testmultiplegenomes.RAST.CDS.844 | -
dTTP:uridine 5'-phosphotransferase | Uridine + TTP -> H+ + UMP + dTDP | cytosol_0 | 2.7.1.48 | Streptococcus_criceti_MAG_01__testmultiplegenomes.RAST.CDS.784 | -
dGTP:uridine 5'-phosphotransferase | dGTP + Uridine <-> H+ + UMP + dGDP | cytosol_0 | 2.7.1.48 | Streptococcus_criceti_MAG_01__testmultiplegenomes.RAST.CDS.784 | -
ATP UMP phosphotransferase | ATP + H+ + UMP <-> ADP + UDP | cytosol_0 | 2.7.4.14, 2.7.4.22, 2.7.4.4 | Streptococcus_criceti_MAG_01__testmultiplegenomes.RAST.CDS.1739 | -
dUTP:uridine 5'-phosphotransferase | Uridine + dUTP <-> H+ + UMP + dUDP | cytosol_0 | 2.7.1.48 | Streptococcus_criceti_MAG_01__testmultiplegenomes.RAST.CDS.784 | -
ITP:uridine 5'-phosphotransferase | ITP + Uridine <-> H+ + IDP + UMP | cytosol_0 | 2.7.1.48 | Streptococcus_criceti_MAG_01__testmultiplegenomes.RAST.CDS.784 | -
ITP:cytidine 5'-phosphotransferase | ITP + Cytidine <-> CMP + H+ + IDP | cytosol_0 | 2.7.1.48 | Streptococcus_criceti_MAG_01__testmultiplegenomes.RAST.CDS.784 | -
dUTP:cytidine 5'-phosphotransferase | dUTP + Cytidine <-> CMP + H+ + dUDP | cytosol_0 | 2.7.1.48 | Streptococcus_criceti_MAG_01__testmultiplegenomes.RAST.CDS.784 | -
ATP dUDP phosphotransferase | ATP + dUDP <-> ADP + dUTP | cytosol_0 | 2.7.4.6 | Streptococcus_criceti_MAG_01__testmultiplegenomes.RAST.CDS.217 | -
dUTP nucleotidohydrolase | H2O + dUTP -> PPi + 2 H+ + dUMP | cytosol_0 | 3.6.1.19, 3.6.1.23 | Streptococcus_criceti_MAG_01__testmultiplegenomes.RAST.CDS.1327 | -
ATP dUMP phosphotransferase | ATP + H+ + dUMP <-> ADP + dUDP | cytosol_0 | 2.7.4.4, 2.7.4.9 | Streptococcus_criceti_MAG_01__testmultiplegenomes.RAST.CDS.1417 | -
2 Deoxyuridine 5 monophosphate phosphohydrolase | H2O + dUMP -> Phosphate + Deoxyuridine | cytosol_0 | 3.1.3.5 | Streptococcus_criceti_MAG_01__testmultiplegenomes.RAST.CDS.844 or Streptococcus_criceti_MAG_01__testmultiplegenomes.RAST.CDS.285 | -
ATP:deoxyuridine 5'-phosphotransferase | ATP + Deoxyuridine -> ADP + H+ + dUMP | cytosol_0 | 2.7.1.21 | Streptococcus_criceti_MAG_01__testmultiplegenomes.RAST.CDS.2307 | -
5,10-Methylenetetrahydrofolate:dUMP C-methyltransferase | 5-10-Methylenetetrahydrofolate + dUMP -> dTMP + Dihydrofolate | cytosol_0 | 2.1.1.45 | Streptococcus_criceti_MAG_01__testmultiplegenomes.RAST.CDS.1444 | -
Thymidylate 5'-phosphohydrolase | H2O + dTMP -> Phosphate + Thymidine | cytosol_0 | 3.1.3.35, 3.1.3.5 | Streptococcus_criceti_MAG_01__testmultiplegenomes.RAST.CDS.844 or Streptococcus_criceti_MAG_01__testmultiplegenomes.RAST.CDS.285 | -
thymidine phosphate deoxy alpha D ribosyltransferase | Phosphate + Thymidine <-> Thymine + deoxyribose-1-phosphate | cytosol_0 | 2.4.2.2, 2.4.2.4 | Streptococcus_criceti_MAG_01__testmultiplegenomes.RAST.CDS.1118 | -
deoxyuridine:orthophosphate 2-deoxy-D-ribosyltransferase | Phosphate + Deoxyuridine <-> Uracil + deoxyribose-1-phosphate | cytosol_0 | 2.4.2.1, 2.4.2.23, 2.4.2.3 | (Streptococcus_criceti_MAG_01__testmultiplegenomes.RAST.CDS.1951 or Streptococcus_criceti_MAG_01__testmultiplegenomes.RAST.CDS.1949) or Streptococcus_criceti_MAG_01__testmultiplegenomes.RAST.CDS.1118 | -
UMP diphosphate phospho alpha D ribosyltransferase | Uracil + PRPP -> PPi + H+ + UMP | cytosol_0 | 2.4.2.9 | Streptococcus_criceti_MAG_01__testmultiplegenomes.RAST.CDS.463 and Streptococcus_criceti_MAG_01__testmultiplegenomes.RAST.CDS.2065 | -
Uridine phosphate alpha D ribosyltransferase | Phosphate + Uridine <-> Uracil + Ribose 1-phosphate | cytosol_0 | 2.4.2.2, 2.4.2.3 | Streptococcus_criceti_MAG_01__testmultiplegenomes.RAST.CDS.1118 | -
Cytidine:orthophosphate alpha-D-ribosyltransferase | Phosphate + Cytidine <-> Cytosine + Ribose 1-phosphate | cytosol_0 | 2.4.2.2 | Streptococcus_criceti_MAG_01__testmultiplegenomes.RAST.CDS.1118 | -
ATP:thymidine 5'-phosphotransferase | ATP + Thymidine -> ADP + H+ + dTMP | cytosol_0 | 2.7.1.21 | Streptococcus_criceti_MAG_01__testmultiplegenomes.RAST.CDS.2307 | -
ATP:dTMP phosphotransferase | ATP + H+ + dTMP <-> ADP + dTDP | cytosol_0 | 2.7.4.12, 2.7.4.13, 2.7.4.9 | Streptococcus_criceti_MAG_01__testmultiplegenomes.RAST.CDS.1417 | -
ATP dTDP phosphotransferase | ATP + dTDP <-> ADP + TTP | cytosol_0 | 2.7.4.6 | Streptococcus_criceti_MAG_01__testmultiplegenomes.RAST.CDS.217 | -
dTTP:cytidine 5'-phosphotransferase | TTP + Cytidine -> CMP + H+ + dTDP | cytosol_0 | 2.7.1.48 | Streptococcus_criceti_MAG_01__testmultiplegenomes.RAST.CDS.784 | -
dGTP:cytidine 5'-phosphotransferase | dGTP + Cytidine <-> CMP + H+ + dGDP | cytosol_0 | 2.7.1.48 | Streptococcus_criceti_MAG_01__testmultiplegenomes.RAST.CDS.784 | -
UTP:uridine 5'-phosphotransferase | UTP + Uridine -> UDP + H+ + UMP | cytosol_0 | 2.7.1.48 | Streptococcus_criceti_MAG_01__testmultiplegenomes.RAST.CDS.784 | -
GTP:uridine 5'-phosphotransferase | GTP + Uridine -> GDP + H+ + UMP | cytosol_0 | 2.7.1.48 | Streptococcus_criceti_MAG_01__testmultiplegenomes.RAST.CDS.784 | -
ATP:uridine 5'-phosphotransferase | ATP + Uridine -> ADP + H+ + UMP | cytosol_0 | 2.7.1.48 | Streptococcus_criceti_MAG_01__testmultiplegenomes.RAST.CDS.784 | -
dATP:cytidine 5'-phosphotransferase | dATP + Cytidine <-> CMP + H+ + dADP | cytosol_0 | 2.7.1.48 | Streptococcus_criceti_MAG_01__testmultiplegenomes.RAST.CDS.784 | -
NADPH oxidized thioredoxin oxidoreductase | NADPH + H+ + trdox <-> NADP + trdrd | cytosol_0 | 1.6.4.5, 1.8.1.9 | Streptococcus_criceti_MAG_01__testmultiplegenomes.RAST.CDS.2007 or Streptococcus_criceti_MAG_01__testmultiplegenomes.RAST.CDS.1642 | -
2 Deoxyuridine 5 triphosphate oxydized thioredoxin 2 oxidoreductase | CTP + trdrd -> H2O + dCTP + trdox | cytosol_0 | 1.17.4.2 | Streptococcus_criceti_MAG_01__testmultiplegenomes.RAST.CDS.1082 | -
2 Deoxyuridine 5 triphosphate oxydized thioredoxin 2 oxidoreductase | UTP + trdrd -> H2O + dUTP + trdox | cytosol_0 | 1.17.4.2 | Streptococcus_criceti_MAG_01__testmultiplegenomes.RAST.CDS.1082 | -
2 Deoxyuridine 5 diphosphate oxidized thioredoxin 2 oxidoreductase | UDP + trdrd -> H2O + dUDP + trdox | cytosol_0 | 1.17.4.1 | Streptococcus_criceti_MAG_01__testmultiplegenomes.RAST.CDS.28 and Streptococcus_criceti_MAG_01__testmultiplegenomes.RAST.CDS.1531 and Streptococcus_criceti_MAG_01__testmultiplegenomes.RAST.CDS.1532 | -
ATP CDP phosphotransferase | ATP + CDP <-> ADP + CTP | cytosol_0 | 2.7.4.6 | Streptococcus_criceti_MAG_01__testmultiplegenomes.RAST.CDS.217 | -
ATP 2 deoxy 5 hydroxymethylcytidine 5 diphosphate phosphotransferase | ATP + 2'-Deoxy-5-hydroxymethylcytidine-5'-diphosphate -> ADP + 2'-Deoxy-5-hydroxymethylcytidine-5'-triphosphate | cytosol_0 | 2.7.4.6 | Streptococcus_criceti_MAG_01__testmultiplegenomes.RAST.CDS.217 | -
2'-Deoxycytidine 5'-monophosphate phosphohydrolase | H2O + dCMP -> Phosphate + Deoxycytidine | cytosol_0 | 3.1.3.-, 3.1.3.5 | Streptococcus_criceti_MAG_01__testmultiplegenomes.RAST.CDS.285 or Streptococcus_criceti_MAG_01__testmultiplegenomes.RAST.CDS.844 | -
Deoxycytidine aminohydrolase | H2O + H+ + Deoxycytidine -> NH3 + Deoxyuridine | cytosol_0 | 3.5.4.14, 3.5.4.5 | Streptococcus_criceti_MAG_01__testmultiplegenomes.RAST.CDS.1120 | -
dCMP aminohydrolase | H2O + H+ + dCMP -> NH3 + dUMP | cytosol_0 | 3.5.4.12 | Streptococcus_criceti_MAG_01__testmultiplegenomes.RAST.CDS.1702 | -
(S)-Dihydroorotate amidohydrolase | H2O + S-Dihydroorotate <-> H+ + N-Carbamoyl-L-aspartate | cytosol_0 | 3.5.2.3 | Streptococcus_criceti_MAG_01__testmultiplegenomes.RAST.CDS.284 | -
2',3'-Cyclic CMP 3'-nucleotidohydrolase | H2O + 2',3'-Cyclic CMP -> H+ + 3'-CMP | cytosol_0 | 3.1.4.16 | Streptococcus_criceti_MAG_01__testmultiplegenomes.RAST.CDS.2205 | -
Cytidine-5'-monophosphate phosphohydrolase | H2O + CMP -> Phosphate + Cytidine | cytosol_0 | 3.1.3.5, 3.1.3.91 | Streptococcus_criceti_MAG_01__testmultiplegenomes.RAST.CDS.285 or Streptococcus_criceti_MAG_01__testmultiplegenomes.RAST.CDS.844 | -
GTP:cytidine 5'-phosphotransferase | GTP + Cytidine -> GDP + CMP + H+ | cytosol_0 | 2.7.1.-, 2.7.1.48 | Streptococcus_criceti_MAG_01__testmultiplegenomes.RAST.CDS.784 | -
ATP:cytidine 5'-phosphotransferase | ATP + Cytidine -> ADP + CMP + H+ | cytosol_0 | 2.7.1.-, 2.7.1.213, 2.7.1.48 | Streptococcus_criceti_MAG_01__testmultiplegenomes.RAST.CDS.784 | -
UTP:cytidine 5'-phosphotransferase | UTP + Cytidine -> UDP + CMP + H+ | cytosol_0 | 2.7.1.48 | Streptococcus_criceti_MAG_01__testmultiplegenomes.RAST.CDS.784 | -
Cytidine aminohydrolase | H2O + H+ + Cytidine -> NH3 + Uridine | cytosol_0 | 3.5.4.5 | Streptococcus_criceti_MAG_01__testmultiplegenomes.RAST.CDS.1120 | -
2',3'-Cyclic UMP 3'-nucleotidohydrolase | H2O + 2',3'-Cyclic UMP -> H+ + 3'-UMP | cytosol_0 | 3.1.4.16 | Streptococcus_criceti_MAG_01__testmultiplegenomes.RAST.CDS.2205 | -
hydrogen carbonate L glutamine amido ligase ADP forming carbamate phosphorylating | H2O + 2 ATP + L-Glutamine + H2CO3 -> 2 ADP + Phosphate + L-Glutamate + 2 H+ + Carbamoylphosphate | cytosol_0 | 6.3.5.5 | (Streptococcus_criceti_MAG_01__testmultiplegenomes.RAST.CDS.896 or Streptococcus_criceti_MAG_01__testmultiplegenomes.RAST.CDS.2068) and (Streptococcus_criceti_MAG_01__testmultiplegenomes.RAST.CDS.29 or Streptococcus_criceti_MAG_01__testmultiplegenomes.RAST.CDS.1886) | -
Carbamoyl-phosphate:L-aspartate carbamoyltransferase | L-Aspartate + Carbamoylphosphate -> Phosphate + H+ + N-Carbamoyl-L-aspartate | cytosol_0 | 2.1.3.2 | Streptococcus_criceti_MAG_01__testmultiplegenomes.RAST.CDS.2067 | -
S dihydroorotate NAD plus oxidoreductase | NAD + S-Dihydroorotate <-> NADH + H+ + Orotate | cytosol_0 | 1.3.1.14, 1.3.3.2 | Streptococcus_criceti_MAG_01__testmultiplegenomes.RAST.CDS.275 or Streptococcus_criceti_MAG_01__testmultiplegenomes.RAST.CDS.276 | -
Orotidine 5 phosphate diphosphate phospho alpha D ribosyl transferase | PRPP + Orotate -> PPi + H+ + Orotidylic acid | cytosol_0 | 2.4.2.10 | Streptococcus_criceti_MAG_01__testmultiplegenomes.RAST.CDS.280 | -
orotidine 5 phosphate carboxy lyase UMP forming | H+ + Orotidylic acid -> CO2 + UMP | cytosol_0 | 4.1.1.23 | Streptococcus_criceti_MAG_01__testmultiplegenomes.RAST.CDS.279 | -
ATP UDP phosphotransferase | ATP + UDP <-> ADP + UTP | cytosol_0 | 2.7.4.6 | Streptococcus_criceti_MAG_01__testmultiplegenomes.RAST.CDS.217 | -
UTP L glutamine amido ligase ADP forming | H2O + ATP + L-Glutamine + UTP -> ADP + Phosphate + L-Glutamate + CTP + 2 H+ | cytosol_0 | 6.3.4.2 | Streptococcus_criceti_MAG_01__testmultiplegenomes.RAST.CDS.2348 | -
UTP:ammonia ligase(ADP-forming) | ATP + NH3 + UTP -> ADP + Phosphate + CTP + 2 H+ | cytosol_0 | 6.3.4.2 | Streptococcus_criceti_MAG_01__testmultiplegenomes.RAST.CDS.2348 | -
3 hydroxypropionate NADP plus oxidoreductase | NADP + Hydracrylic acid <-> NADPH + H+ + 3-Oxopropanoate | cytosol_0 | 1.1.1.-, 1.1.1.298 | Streptococcus_criceti_MAG_01__testmultiplegenomes.RAST.CDS.875 | -

Genes: Streptococcus_criceti_MAG_01__testmultiplegenomes.RAST.CDS.211, Streptococcus_criceti_MAG_01__testmultiplegenomes.RAST.CDS.217, Streptococcus_criceti_MAG_01__testmultiplegenomes.RAST.CDS.784, Streptococcus_criceti_MAG_01__testmultiplegenomes.RAST.CDS.285, Streptococcus_criceti_MAG_01__testmultiplegenomes.RAST.CDS.844, Streptococcus_criceti_MAG_01__testmultiplegenomes.RAST.CDS.1082, Streptococcus_criceti_MAG_01__testmultiplegenomes.RAST.CDS.279, Streptococcus_criceti_MAG_01__testmultiplegenomes.RAST.CDS.1702, Streptococcus_criceti_MAG_01__testmultiplegenomes.RAST.CDS.280, Streptococcus_criceti_MAG_01__testmultiplegenomes.RAST.CDS.284, Streptococcus_criceti_MAG_01__testmultiplegenomes.RAST.CDS.2205, Streptococcus_criceti_MAG_01__testmultiplegenomes.RAST.CDS.1118, Streptococcus_criceti_MAG_01__testmultiplegenomes.RAST.CDS.2307, Streptococcus_criceti_MAG_01__testmultiplegenomes.RAST.CDS.463, Streptococcus_criceti_MAG_01__testmultiplegenomes.RAST.CDS.2065, Streptococcus_criceti_MAG_01__testmultiplegenomes.RAST.CDS.2348, Streptococcus_criceti_MAG_01__testmultiplegenomes.RAST.CDS.2067, Streptococcus_criceti_MAG_01__testmultiplegenomes.RAST.CDS.896, Streptococcus_criceti_MAG_01__testmultiplegenomes.RAST.CDS.2068, Streptococcus_criceti_MAG_01__testmultiplegenomes.RAST.CDS.29, Streptococcus_criceti_MAG_01__testmultiplegenomes.RAST.CDS.1886, Streptococcus_criceti_MAG_01__testmultiplegenomes.RAST.CDS.275, Streptococcus_criceti_MAG_01__testmultiplegenomes.RAST.CDS.276, Streptococcus_criceti_MAG_01__testmultiplegenomes.RAST.CDS.1417, Streptococcus_criceti_MAG_01__testmultiplegenomes.RAST.CDS.1120, Streptococcus_criceti_MAG_01__testmultiplegenomes.RAST.CDS.28, Streptococcus_criceti_MAG_01__testmultiplegenomes.RAST.CDS.1531, Streptococcus_criceti_MAG_01__testmultiplegenomes.RAST.CDS.1532, Streptococcus_criceti_MAG_01__testmultiplegenomes.RAST.CDS.1739, Streptococcus_criceti_MAG_01__testmultiplegenomes.RAST.CDS.1951, Streptococcus_criceti_MAG_01__testmultiplegenomes.RAST.CDS.1949, Streptococcus_criceti_MAG_01__testmultiplegenomes.RAST.CDS.1327, Streptococcus_criceti_MAG_01__testmultiplegenomes.RAST.CDS.2007, Streptococcus_criceti_MAG_01__testmultiplegenomes.RAST.CDS.1642, Streptococcus_criceti_MAG_01__testmultiplegenomes.RAST.CDS.1444, Streptococcus_criceti_MAG_01__testmultiplegenomes.RAST.CDS.875